CoA synthesis in Brevibacterium casei S18
Subsystem of AGORA 1.03 Brevibacterium casei S18, a genome-scale metabolic model of Brevibacterium casei S18. It holds 12 reactions and 12 genes.

reaction | equation | compartment | EC | gene rule | PMID
acyl-carrier protein synthase | apoprotein + CoA → acyl carrier protein + H+ + adenosine 3,5-bismonophosphate(4-) | cytosol | 2.7.8.7 | g.25726.CDS.427 | -
ATP:Pantothenate 4-Phosphotransferase | ATP + pantetheine ⇌ ADP + H+ + Pantetheine 4-phosphate | cytosol | - | g.25726.CDS.704 | -
Phosphopantetheine Adenylyltransferase (Ec 2.7.7.3) | ATP + H+ + Pantetheine 4-phosphate → Dephospho-CoA + Diphosphate | cytosol | - | 1229781.4.peg.161 or 1229781.4.peg.1896 | -
Dephospho Coenzyme A Kinase | ATP + Dephospho-CoA → ADP + CoA + H+ | cytosol | 2.7.1.24 | 1229781.4.peg.1413 | -
2 dehydropantoate formaldehyde lyase 3 methyl 2 oxobutanoate forming | 2-Dehydropantoate ⇌ 3-methyl-2-oxobutanoate + formaldehyde | cytosol | - | g.25726.CDS.199 | -
3-methyl-2-oxobutanoate hydroxymethyltransferase | 3-methyl-2-oxobutanoate + H2O + 5,10-Methylenetetrahydrofolate → 2-Dehydropantoate + 5,6,7,8-Tetrahydrofolate | cytosol | 2.1.2.11 | 1229781.4.peg.814 | -
2 dehydropantoate 2 reductase | 2-Dehydropantoate + H+ + NADPH ⇌ NADP+ + (R)-Pantoate | cytosol | - | 1229781.4.peg.287 | -
pantothenate synthase | beta-alanine + ATP + (R)-Pantoate → AMP + H+ + (R)-Pantothenate + Diphosphate | cytosol | 6.3.2.1 | 1229781.4.peg.813 | -
Pantothenate Kinase | ATP + (R)-Pantothenate → D-4-Phosphopantothenate + ADP + H+ | cytosol | 2.7.1.33 | 1229781.4.peg.783 | -
Phosphopantothenate-Cysteine Ligase | D-4-Phosphopantothenate + ATP + L-cysteine → N-((R)-4-Phosphopantothenoyl)-L-cysteine + AMP + H+ + Diphosphate | cytosol | 6.3.2, 6.3.2.5 | 1229781.4.peg.1381 | -
Phosphopantothenoylcysteine Decarboxylase | N-((R)-4-Phosphopantothenoyl)-L-cysteine + H+ → CO2 + Pantetheine 4-phosphate | cytosol | 4.1.1.36 | 1229781.4.peg.1381 | -
(R)-4-Phosphopantothenate:L-Cysteine Ligase Ec:6.3.2.5 | D-4-Phosphopantothenate + CTP + L-cysteine → N-((R)-4-Phosphopantothenoyl)-L-cysteine + CMP + H+ + Diphosphate | cytosol | - | g.25726.CDS.1250 | -